Glycolysis / Gluconeogenesis in Homo sapiens
Subsystem of blankName (QuantitativeBiology/ai-hackathon-humangem), a genome-scale metabolic model of Homo sapiens. It holds 44 reactions and 73 genes.

reaction | equation | compartment | EC | gene rule | PMID
ethanol:NAD+ oxidoreductase | ethanol + NAD+ → acetaldehyde + H+ + NADH | cytosol | 1.1.1.1, 1.1.1.71 | ADHFE1 or ADH6 or PTGR3 or ADH1A or ADH7 or ADH1B or ADH5 or ADH4 or ADH1C | 10868354, 12491384, 12818203, 14674758, 15289102, 15299346, 15327949, 15682493, 15713978
Acetaldehyde:NADP+ oxidoreductase | acetaldehyde + H2O + NADP+ → acetate + 2 H+ + NADPH | cytosol | 1.2.1.5 | ALDH3B1 or ALDH3A1 or ALDH3B2 or ALDH1A3 | 16411662, 2060039, 7779080, 8155713, 8605195, 9228057
Acetate:CoA ligase (AMP-forming) | acetate + ATP + CoA → acetyl-CoA + AMP + PPi | cytosol | 6.2.1.1 | ACSS2 | 10843999, 11150295, 2884217, 4737256, 5995
ATP:acetate adenylyltransferase | acetate + ATP + H+ → acetyl adenylate + PPi | cytosol | 6.2.1.1 | ACSS2 | 10843999, 14086739, 238571, 2901103
acetyl adenylate:CoA acetyltransferase | acetyl adenylate + CoA → acetyl-CoA + AMP + H+ | cytosol | 6.2.1.1 | ACSS2 | 10843999, 14086739, 238571, 2901103
Ethanol:NADP+ oxidoreductase | ethanol + NADP+ → acetaldehyde + H+ + NADPH | cytosol | 1.1.1.2 | AKR1A1 | -
(S)-Lactate:NAD+ oxidoreductase | H+ + NADH + pyruvate ⇌ L-lactate + NAD+ | peroxisome | 1.1.1.27 | LDHB or LDHA | 12042361, 17045662, 7449128, 9927705, 25247702
Acetaldehyde:NAD+ oxidoreductase | acetaldehyde + H2O + NAD+ → acetate + 2 H+ + NADH | mitochondria | 1.2.1.3 | ALDH3A2 or ALDH2 or ALDH1B1 or ALDH9A1 or ALDH7A1 | -
Acetate:CoA ligase (AMP-forming) | acetate + ATP + CoA → acetyl-CoA + AMP + PPi | mitochondria | 6.2.1.1 | ACSS3 or ACSS1 | 10843999, 11150295, 2884217, 4737256, 5995
2-Oxopropanal:NADP+ oxidoreductase | H2O + methylglyoxal + NADP+ → 2 H+ + NADPH + pyruvate | cytosol | 1.2.1.49 | PTGR3 | 20958, 4383524, 4391087, 6014, 7107625, 7107626, 7144586, 7763257, 7993370
(S)-Lactate:NAD+ oxidoreductase | H+ + NADH + pyruvate ⇌ L-lactate + NAD+ | cytosol | 1.1.1.27 | LDHB or LDHA or LDHC or LDHAL6A or LDHAL6B | 12042361, 17045662, 7449128, 9927705
2-phospho-D-glycerate hydro-lyase (phosphoenolpyruvate-forming) | 2-phospho-D-glycerate ⇌ H2O + PEP | cytosol | 4.2.1.11 | ENO1 or ENO3 or ENO2 | 3536714, 7357031
ATP:pyruvate 2-O-phosphotransferase | ADP + H+ + PEP → ATP + pyruvate | cytosol | 2.7.1.40 | PKM or PKLR | 1009117, 7154942
D-phosphoglycerate 2,3-phosphomutase | 2-phospho-D-glycerate ⇌ 3-phospho-D-glycerate | cytosol | 5.4.2.11 | PGAM2 or PGAM1 or BPGM or PGAM4 | 2840859, 6322090, 9688259
ATP:3-phospho-D-glycerate 1-phosphotransferase | 1,3-bisphospho-D-glycerate + ADP ⇌ 3-phospho-D-glycerate + ATP | cytosol | 2.7.2.3 | CRISP3 or PGK1 or PGK2 | 367367, 4203909
3-Phospho-D-glyceroyl phosphate phosphohydrolase | 1,3-bisphospho-D-glycerate + H2O → 3-phospho-D-glycerate + H+ + Pi | cytosol | 3.6.1.7 | ACYP1 or ACYP2 | -
3-phospho-D-glycerate 1,2-phosphomutase | 1,3-bisphospho-D-glycerate → 2,3-bisphospho-D-glycerate + H+ | cytosol | 5.4.2.1, 5.4.2.4 | PGAM2 or PGAM1 or BPGM or PGAM4 | -
2,3-bisphospho-D-glycerate 2-phosphohydrolase | 2,3-bisphospho-D-glycerate + H2O → 3-phospho-D-glycerate + Pi | cytosol | 3.1.3.13 | ACYP1 or ACYP2 | -
D-glyceraldehyde-3-phosphate:NAD+ oxidoreductase (phosphorylating) | 1,3-bisphospho-D-glycerate + H+ + NADH ⇌ D-glyceraldehyde 3-phosphate + NAD+ + Pi | cytosol | 1.2.1.12 | GAPDHS or GAPDH | 12027953, 14993695, 3370218, 7144574
D-fructose-1,6-bisphosphate D-glyceraldehyde-3-phosphate-lyase (glycerone-phosphate-forming) | DHAP + D-glyceraldehyde 3-phosphate ⇌ fructose-1,6-bisphosphate | cytosol | 4.1.2.13 | ALDOC or ALDOB or ALDOA | 10641038, 10797566, 12417303, 12676688, 1392515, 2752067
D-Fructose-1,6-bisphosphate 1-phosphohydrolase | fructose-1,6-bisphosphate + H2O → fructose-6-phosphate + Pi | cytosol | 3.1.3.11 | FBP2 or FBP1 | 15295071, 214743, 3032541
ATP:D-fructose-6-phosphate 1-phosphotransferase | ATP + fructose-6-phosphate → ADP + fructose-1,6-bisphosphate + H+ | cytosol | 2.7.1.11 | PFKP or PFKL or PFKM | 12049998, 5667967
UTP:D-fructose-6-phosphate 1-phosphotransferase | fructose-6-phosphate + UTP → fructose-1,6-bisphosphate + H+ + UDP | cytosol | 2.7.1.11 | PFKP or PFKL or PFKM | 11945275, 4276999
D-glucose-6-phosphate aldose-ketose-isomerase | fructose-6-phosphate ⇌ glucose-6-phosphate | cytosol | 5.3.1.9 | GPI | 2272676, 2843500
alpha-D-glucose 1,6-phosphomutase | glucose-1-phosphate ⇌ glucose-6-phosphate | cytosol | 5.4.2.2, 5.4.2.5, 5.4.2.6, 5.2.2.2 | PGM1 or PGM2 | 600270
D-glyceraldehyde-3-phosphate aldose-ketose-isomerase | DHAP ⇌ D-glyceraldehyde 3-phosphate | cytosol | 5.3.1.1 | TPI1 | 1168838, 15262334, 15522269, 1959537, 2339591
MAR08360 | ethanol + H2O2 → acetaldehyde + 2 H2O | peroxisome | 1.11.1.6 | CAT | -
MAR08757 | ethanol + H+ + NADPH + O2 → acetaldehyde + 2 H2O + NADP+ | cytosol | - | CYP2E1 | -
Glycerol-3-Phosphate Dehydrogenase (FAD), Mitochondrial | FAD [mitochondria] + sn-glycerol-3-phosphate [cytosol] → DHAP [cytosol] + FADH2 [mitochondria] | several | 1.1.5.3, 1.1.99.5 | GPD2 | 11955283, 2115809, 2923620, 3338458, 340460, 8401296, 8549872, 8579375, 9171333, 9244403, 9559543, 11385633
sedoheptulose 1,7-bisphosphate D-glyceraldehyde-3-phosphate-lyase | DHAP + erythrose-4-phosphate → sedoheptulose-1,7-bisphosphate | cytosol | 4.1.2.13 | ALDOC or ALDOB | 10214945, 2198022, 4052378, 4084320, 6952783
MAR20035 | alpha-D-glucose → beta-D-glucose | nucleus | 5.1.3.3 | GALM | -
MAR20036 | alpha-D-glucose → beta-D-glucose | cytosol | 5.1.3.3 | GALM | -
D-glucose 1-epimerase | beta-D-glucose ⇌ glucose | cytosol | 5.1.3.3 | GALM | -
ATP:D-glucose 6-phosphotransferase | ATP + glucose → ADP + glucose-6-phosphate + H+ | cytosol | 2.7.1.1, 2.7.1.2, 2.7.1.147 | GCK or HKDC1 or HK1 or HK2 or HK3 | 16906315, 7061426, 7150652, 8717435
ADP:D-glucose 6-phosphotransferase | ADP + glucose → AMP + glucose-6-phosphate + H+ | cytosol | 2.7.1.147 | ADPGK | -
MAR20037 | H2O + NADP+ + octanal → 2 H+ + NADPH + octanoic acid | cytosol | 1.2.1.3, 1.2.1.5 | ALDH3B1 | -
MAR20040 | H2O + NADP+ + hexanal → 2 H+ + hexanoic acid + NADPH | cytosol | 1.2.1.3, 1.2.1.5 | ALDH3B1 | -
MAR20041 | 4-hydroxy-2-nonenal + H2O + NADP+ → 2 H+ + NADPH + (E)-4-hydroxynon-2-enoate | cytosol | - | ALDH3B1 | -
MAR20042 | H2O + NADP+ + (2E)-octenal → 2 H+ + NADPH + (2E)-octenoate | cytosol | 1.2.1.5 | ALDH3B1 | -
MAR20043 | H2O + NAD+ + (2E)-octenal → 2 H+ + NADH + (2E)-octenoate | cytosol | - | ALDH3B1 | -
MAR20069 | 2-(alpha-hydroxyethyl)thiamine-diphosphate + lipoamide → S-acetyldihydrolipoamide + thiamin-PP | mitochondria | - | (PDHA1 and PDHB and DLAT) or (PDHA2 and PDHB and DLAT) | -
acetyl-CoA:enzyme N6-(dihydrolipoyl)lysine S-acetyltransferase | CoA + S-acetyldihydrolipoamide → acetyl-CoA + dihydrolipoamide | mitochondria | 2.3.1.12 | PDHX and DLAT | 12108679, 14741190
D-Glucose-6-phosphate phosphohydrolase | glucose-6-phosphate + H2O → glucose + Pi | endoplasmic reticulum | 3.1.3.9 | G6PC1 or G6PC3 or G6PC2 | 12101013, 12485600, 1662952, 6291517, 6321405, 6935637
MAR08652 | carbamoyl-phosphate + glucose → CO2 + glucose-6-phosphate + NH3 | endoplasmic reticulum | 3.1.3.9 | G6PC1 or G6PC3 or G6PC2 | -